KBase model GCF_000085865.1: Purine metabolism
Organism: Metamycoplasma hominis ATCC 23114
28 reactions and 7 genes.
The model file names no subsystems; reactions are grouped by the subsystem or pathway that their identifiers have in BiGG, VMH, KEGG or MetaCyc, so a group may be only a fragment of its pathway.

1. inosine:phosphate alpha-D-ribosyltransferase (rxn01358_c0), EC 2.4.2.1, 2.4.2.15
   Phosphate + Inosine <-> HYXN + Ribose 1-phosphate  (cytosol)
   Genes: MHO_RS01880
   KEGG R01863

2. IMP:diphosphate phospho-D-ribosyltransferase (rxn00836_c0), EC 2.4.2.8
   PRPP + HYXN -> PPi + H+ + IMP  (cytosol)
   Genes: MHO_RS01105
   KEGG R01132

3. Deoxyinosine:orthophosphate ribosyltransferase (rxn01985_c0), EC 2.4.2.1, 2.4.2.4
   Phosphate + Deoxyinosine <-> HYXN + deoxyribose-1-phosphate  (cytosol)
   Genes: MHO_RS01880
   KEGG R02748

4. Deoxyadenosine:orthophosphate ribosyltransferase (rxn01859_c0), EC 2.4.2.1
   Phosphate + Deoxyadenosine <-> Adenine + deoxyribose-1-phosphate  (cytosol)
   Genes: MHO_RS01880
   KEGG R02557

5. AMP:diphosphate phospho-D-ribosyltransferase (rxn00139_c0), EC 2.4.2.7, 2.4.2.8
   PRPP + Adenine -> PPi + AMP + H+  (cytosol)
   Genes: MHO_RS02065
   KEGG R00190

6. Adenosine:phosphate alpha-D-ribosyltransferase (rxn01138_c0), EC 2.4.2.1
   Phosphate + Adenosine <-> Adenine + Ribose 1-phosphate  (cytosol)
   Genes: MHO_RS01880
   KEGG R01561

7. guanosine:phosphate alpha-D-ribosyltransferase (rxn01548_c0), EC 2.4.2.1, 2.4.2.15
   Phosphate + Guanosine <-> Guanine + Ribose 1-phosphate  (cytosol)
   Genes: MHO_RS01880
   KEGG R02147

8. GMP:diphosphate 5-phospho-alpha-D-ribosyltransferase (rxn00915_c0), EC 2.4.2.22, 2.4.2.7, 2.4.2.8
   PRPP + Guanine -> PPi + H+ + GMP  (cytosol)
   Genes: MHO_RS01105
   KEGG R01229

9. ATP:GMP phosphotransferase (rxn00239_c0), EC 2.7.4.8
   ATP + H+ + GMP <-> ADP + GDP  (cytosol)
   Genes: MHO_RS02710
   KEGG R00332

10. Deoxyguanosine:orthophosphate ribosyltransferase (rxn01446_c0), EC 2.4.2.1, 2.4.2.4
   Phosphate + Deoxyguanosine <-> Guanine + deoxyribose-1-phosphate  (cytosol)
   Genes: MHO_RS01880
   KEGG R01969

11. Xanthosine:orthophosphate ribosyltransferase (rxn01649_c0), EC 2.4.2.-, 2.4.2.1
   Phosphate + Xanthosine <-> XAN + Ribose 1-phosphate  (cytosol)
   Genes: MHO_RS01880
   KEGG R02297

12. XMP:pyrophosphate phosphoribosyltransferase (rxn01544_c0), EC 2.4.2.22, 2.4.2.8
   PRPP + XAN -> PPi + H+ + XMP  (cytosol)
   Genes: MHO_RS01105
   KEGG R02142

13. hypoxanthine:NAD+ oxidoreductase (rxn01297_c0), EC 1.17.1.4
   NADH + H+ + XAN -> H2O + NAD + HYXN  (cytosol)
   KEGG R01768

14. ATP:AMP phosphotransferase (rxn00097_c0), EC 2.7.4.3
   ATP + AMP + H+ <-> 2 ADP  (cytosol)
   Genes: MHO_RS01585
   KEGG R00127

15. rxn04457 (rxn04457_c0)
   5-Hydroxy-2-oxo-4-ureido-2,5-dihydro-1H-imidazole-5-carboxylate -> CO2 + (R)-Allantoin  (cytosol)
   KEGG R06605

16. ATP:deoxyguanosine 5'-phosphotransferase (rxn01444_c0), EC 2.7.1.113
   ATP + Deoxyguanosine <-> ADP + H+ + dGMP  (cytosol)
   Genes: MHO_RS01100
   KEGG R01967

17. ATP:(d)GMP phosphotransferase (rxn01509_c0), EC 2.7.4.12, 2.7.4.8
   ATP + H+ + dGMP <-> ADP + dGDP  (cytosol)
   Genes: MHO_RS02710
   KEGG R02090

18. ATP:carbamate phosphotransferase (rxn00114_c0), EC 2.7.2.2
   ATP + CO2 + NH3 <-> ADP + 2 H+ + Carbamoylphosphate  (cytosol)
   Genes: MHO_RS00345
   KEGG R00150

19. Ribose-5-phosphate:ammonia ligase (ADP-forming) (rxn00774_c0), EC 6.3.4.7
   ATP + NH3 + ribose-5-phosphate -> ADP + Phosphate + H+ + 5-Phosphoribosylamine  (cytosol)
   KEGG R01053

20. 5-Phospho-D-ribosylamine:glycine ligase (ADP-forming) (rxn02895_c0), EC 6.3.4.13
   ATP + Glycine + 5-Phosphoribosylamine -> ADP + Phosphate + H+ + GAR  (cytosol)
   KEGG R04144

21. 10-Formyltetrahydrofolate:5'-phosphoribosylglycinamide formyltransferase (rxn03004_c0), EC 2.1.2.2
   10-Formyltetrahydrofolate + GAR -> H+ + Tetrahydrofolate + N-Formyl-GAR  (cytosol)
   KEGG R04325

22. 5'-Phosphoribosylformylglycinamide:L-glutamine amido-ligase (ADP-forming) (rxn03084_c0), EC 6.3.5.3
   H2O + ATP + L-Glutamine + N-Formyl-GAR -> ADP + Phosphate + L-Glutamate + H+ + 5'-Phosphoribosylformylglycinamidine  (cytosol)
   KEGG R04463

23. 2-(Formamido)-N1-(5-phosphoribosyl)acetamidine cyclo-ligase (ADP-forming) (rxn02937_c0), EC 6.3.3.1
   ATP + 5'-Phosphoribosylformylglycinamidine -> ADP + Phosphate + H+ + AIR  (cytosol)
   KEGG R04208

24. Deoxyadenosine aminohydrolase (rxn01858_c0), EC 3.5.4.4
   NH3 + Deoxyinosine -> H2O + H+ + Deoxyadenosine  (cytosol)
   KEGG R02556

25. ATP:deoxyadenosine 5'-phosphotransferase (rxn01508_c0), EC 2.7.1.76
   ATP + Deoxyadenosine <-> ADP + H+ + dAMP  (cytosol)
   Genes: MHO_RS01100
   KEGG R02089

26. ATP:dAMP phosphotransferase (rxn01127_c0), EC 2.7.4.11, 2.7.4.3
   ATP + H+ + dAMP <-> ADP + dADP  (cytosol)
   Genes: MHO_RS01585
   KEGG R01547

27. (S)-ureidoglycolate amidohydrolase (decarboxylating) (rxn00327_c0), EC 3.5.1.116, 3.5.3.19
   CO2 + 2 NH3 + Glyoxalate -> H2O + 2 H+ + Ureidoglycolate  (cytosol)
   KEGG R00469

28. xanthine:NAD+ oxidoreductase (rxn01522_c0), EC 1.1.1.204, 1.17.1.4
   NADH + H+ + Urate -> H2O + NAD + XAN  (cytosol)
   KEGG R02103

Genes: MHO_RS01105, MHO_RS01880, MHO_RS01585, MHO_RS01100, MHO_RS02065, MHO_RS02710, MHO_RS00345